One subsystem of Path2Models BMID000000142262, a genome-scale metabolic model of Dehalococcoides mccartyi DCMB5: 10 reactions and 6 genes.
The model assigns no subsystems; reactions are grouped by the KEGG pathway of their KEGG reaction, so a group may be only a fragment of its pathway. Arrows are two-way because the pipeline did not curate directions.

1. UDP-glucose 4-epimerase, EC 5.1.3.2
   UDP-D-glucose(2-) <=> UDP-alpha-D-galactose  (intracellular)
   Genes: dcmb_207

2. UTP:N-acetyl-alpha-D-glucosamine-1-phosphate uridylyltransferase, EC 2.7.7.23
   H(+) + diphosphate(3-) + UDP-N-acetyl-alpha-D-glucosamine(2-) <=> H(+) + UTP (3-) + N-acetyl-alpha-D-glucosamine 1-phosphate(2-)  (intracellular)
   Genes: dcmb_538

3. Acetyl-CoA:D-glucosamine-1-phosphate N-acetyltransferase, EC 2.3.1.157
   H(+) + CoA + N-acetyl-alpha-D-glucosamine 1-phosphate(2-) <=> acetyl-CoA(4-) + alpha-D-glucosamine 1-phosphate(1-)  (intracellular)
   Genes: dcmb_538

4. D-Glucosamine 1-phosphate 1,6-phosphomutase, EC 5.4.2.10, 5.4.2.2
   alpha-D-glucosamine 1-phosphate(1-) <=> 2-ammonio-2-deoxy-D-glucopyranose 6-phosphate(1-)  (intracellular)
   Genes: dcmb_537

5. L-glutamine:D-fructose-6-phosphate isomerase (deaminating), EC 2.6.1.16
   L-glutamine zwitterion + beta-D-fructofuranose 6-phosphate(2-) <=> 2-ammonio-2-deoxy-D-glucopyranose 6-phosphate(1-) + L-glutamate  (intracellular)
   Genes: dcmb_540

6. D-glucosamine-6-phosphate aminohydrolase (ketol isomerizing), EC 3.5.99.6
   H2O + 2-ammonio-2-deoxy-D-glucopyranose 6-phosphate(1-) <=> NH4(+) + beta-D-fructofuranose 6-phosphate(2-)  (intracellular)
   Genes: dcmb_540

7. alpha-D-Glucose 6-phosphate ketol-isomerase, EC 5.3.1.9
   beta-D-fructofuranose 6-phosphate(2-) <=> alpha-D-glucose 6-phosphate(2-)  (intracellular)
   Genes: dcmb_518

8. ATP:alpha-D-glucose 6-phosphotransferase, EC 2.7.1.1, 2.7.1.2
   H(+) + alpha-D-glucose 6-phosphate(2-) + ADP <=> ATP + alpha-D-glucose  (intracellular)
   Genes: dcmb_48

9. Polyphosphate:D-glucose 6-phosphotransferase, EC 2.7.1.63
   an oligophosphate + alpha-D-glucose <=> an oligophosphate + alpha-D-glucose 6-phosphate(2-)  (intracellular)
   Genes: dcmb_48

10. D-mannose-6-phosphate aldose-ketose-isomerase, EC 5.3.1.8
   beta-D-fructofuranose 6-phosphate(2-) <=> D-mannopyranose 6-phosphate(2-)  (intracellular)
   Genes: dcmb_518

Subsystem: Amino sugar and nucleotide sugar metabolism